Citrate cycle (TCA cycle) in Ehrlichia ruminantium (strain Gardel)
Subsystem of Path2Models BMID000000140375, a genome-scale metabolic model of Ehrlichia ruminantium (strain Gardel). It holds 22 reactions and 18 genes.
The model assigns no subsystems; reactions are grouped by the KEGG pathway of their KEGG reaction, so a group may be only a fragment of its pathway. Arrows are two-way because the pipeline did not curate directions.

reaction | equation | compartment | EC | gene rule | PMID
MNXR5404_i: oxalosuccinate carboxy-lyase (2-oxoglutarate-forming) | H(+) + oxalatosuccinate(3-) ⇌ CO(2) + 2-oxoglutarate | intracellular | 1.1.1.41, 1.1.1.42, 4.1.1.- | ERGA_CDS_08940 | -
MNXR59171_i: R00621 | 2 H(+) + 2-oxoglutarate + Thiamine diphosphate ⇌ CO(2) + 3-Carboxy-1-hydroxypropyl-ThPP | intracellular | 1.2.4.2 | ERGA_CDS_02650 or ERGA_CDS_01340 or ERGA_CDS_05280 or ERGA_CDS_08590 | -
MNXR59473_i: R03316 | [Dihydrolipoyllysine-residue succinyltransferase] S-succinyldihydrolipoyllysine + Thiamine diphosphate ⇌ 3-Carboxy-1-hydroxypropyl-ThPP + Enzyme N6-(lipoyl)lysine | intracellular | 1.2.4.2 | ERGA_CDS_02650 or ERGA_CDS_01340 or ERGA_CDS_05280 or ERGA_CDS_08590 | -
MNXR59470_i: R03270 | H(+) + [Dihydrolipoyllysine-residue acetyltransferase] S-acetyldihydrolipoyllysine + Thiamine diphosphate ⇌ 2-Hydroxyethyl-ThPP + Enzyme N6-(lipoyl)lysine | intracellular | 1.2.4.1 | ERGA_CDS_00910 or ERGA_CDS_07830 or ERGA_CDS_00580 or ERGA_CDS_01340 or ERGA_CDS_05280 | -
MNXR59103_i: pyruvate:thiamin diphosphate acetaldehydetransferase (decarboxylating) | H(+) + H(+) + pyruvate + Thiamine diphosphate ⇌ CO(2) + 2-Hydroxyethyl-ThPP | intracellular | 1.2.4.1, 2.2.1.6, 4.1.1.1 | ERGA_CDS_00910 or ERGA_CDS_07830 or ERGA_CDS_00580 or ERGA_CDS_01340 or ERGA_CDS_05280 | -
MNXR56605_i: pyruvate:ferredoxin 2-oxidoreductase (CoA-acetylating) | H(+) + CO(2) + reduced ferredoxin + acetyl-CoA(4-) ⇌ CoA + oxidized ferredoxin + pyruvate | intracellular | 1.2.7.-, 1.2.7.1 | ERGA_CDS_00580 or ERGA_CDS_00910 or ERGA_CDS_01340 or ERGA_CDS_05280 or ERGA_CDS_07830 | -
MNXR3972_i: 2-oxoglutarate:ferredoxin oxidoreductase (decarboxylating) | 2 H(+) + CO(2) + 2 reduced ferredoxin + succinyl-CoA(5-) ⇌ CoA + 2 oxidized ferredoxin + 2-oxoglutarate | intracellular | 1.2.7.3 | ERGA_CDS_01340 or ERGA_CDS_02650 or ERGA_CDS_05280 or ERGA_CDS_08590 | -
MNXR31728_i: Isocitrate:NAD+ oxidoreductase (decarboxylating) | NAD(+) + isocitrate(3-) ⇌ NADH(2-) + CO(2) + 2-oxoglutarate | intracellular | 1.1.1.286, 1.1.1.41 | ERGA_CDS_08940 | -
MNXR60456_i: enzyme N6-(dihydrolipoyl)lysine:NAD+ oxidoreductase | H(+) + NADH(2-) + Enzyme N6-(lipoyl)lysine ⇌ dihydrolipoylprotein + NAD(+) | intracellular | 1.8.1.4 | ERGA_CDS_01340 or ERGA_CDS_05280 or ERGA_CDS_02650 or ERGA_CDS_08590 or ERGA_CDS_00580 or ERGA_CDS_00910 or ERGA_CDS_07830 | -
MNXR15075_i: acetyl-CoA:enzyme N6-(dihydrolipoyl)lysine S-acetyltransferase | dihydrolipoylprotein + acetyl-CoA(4-) ⇌ CoA + [Dihydrolipoyllysine-residue acetyltransferase] S-acetyldihydrolipoyllysine | intracellular | 2.3.1.12 | ERGA_CDS_00580 or ERGA_CDS_00910 or ERGA_CDS_01340 or ERGA_CDS_05280 or ERGA_CDS_07830 | -
MNXR15076_i: succinyl-CoA:enzyme N6-(dihydrolipoyl)lysine S-succinyltransferase | dihydrolipoylprotein + succinyl-CoA(5-) ⇌ CoA + [Dihydrolipoyllysine-residue succinyltransferase] S-succinyldihydrolipoyllysine | intracellular | 2.3.1.61 | ERGA_CDS_08590 or ERGA_CDS_01340 or ERGA_CDS_02650 or ERGA_CDS_05280 | -
MNXR3464_i: (S)-malate:NAD+ oxidoreductase | H(+) + NADH(2-) + oxaloacetate ⇌ NAD(+) + (S)-malate | intracellular | 1.1.1.299, 1.1.1.37, 1.1.1.38 | ERGA_CDS_04180 | -
MNXR2338_i: (S)-malate hydro-lyase (fumarate-forming) | H2O + fumarate(2-) ⇌ (S)-malate | intracellular | 4.2.1.2 | ERGA_CDS_06550 | -
MNXR35657_i: Isocitrate:NADP+ oxidoreductase | H(+) + oxalatosuccinate(3-) + NADPH ⇌ NADP(+) + isocitrate(3-) | intracellular | 1.1.1.42 | ERGA_CDS_08940 | -
MNXR30609_i: isocitrate hydro-lyase (cis-aconitate-forming) | H2O + cis-aconitate(3-) ⇌ isocitrate(3-) | intracellular | 4.2.1.3 | ERGA_CDS_08270 | -
MNXR443_i: citrate hydro-lyase (cis-aconitate-forming) | H2O + cis-aconitate(3-) ⇌ citrate | intracellular | 4.2.1.3, 4.2.1.4 | ERGA_CDS_08270 | -
MNXR1298_i: acetyl-CoA:oxaloacetate C-acetyltransferase (thioester-hydrolysing) | H2O + acetyl-CoA(4-) + oxaloacetate ⇌ H(+) + CoA + citrate | intracellular | 2.3.3.1, 2.3.3.3, 4.1.3.7 | ERGA_CDS_00660 | -
MNXR389_i: acetyl-CoA:oxaloacetate C-acetyltransferase [(pro-S)-carboxymethyl-forming, ADP-phosphorylating] | CoA + citrate + ATP ⇌ acetyl-CoA(4-) + oxaloacetate + ADP + phosphate | intracellular | 2.3.3.8, 4.1.3.6 | ERGA_CDS_00660 | -
MNXR4958_i: Succinate:CoA ligase (ADP-forming) | ADP + phosphate + succinyl-CoA(5-) ⇌ CoA + succinate(2-) + ATP | intracellular | 6.2.1.4, 6.2.1.5 | ERGA_CDS_01430 or ERGA_CDS_01440 | -
MNXR55927_i: Succinate:CoA ligase (GDP-forming) | H(+) + CoA + succinate(2-) + GTP ⇌ GDP(2-) + phosphate + succinyl-CoA(5-) | intracellular | 6.2.1.4 | ERGA_CDS_01430 or ERGA_CDS_01440 | -
MNXR59181_i: Succinate:CoA ligase (IDP-forming) | H(+) + phosphate + IDP + succinyl-CoA(5-) ⇌ CoA + succinate(2-) + ITP(3-) | intracellular | 6.2.1.4 | ERGA_CDS_01430 or ERGA_CDS_01440 | -
MNXR35686_i: Succinate:ubiquinone oxidoreductase | succinate(2-) + Ubiquinone ⇌ Ubiquinol + fumarate(2-) | intracellular | 1.3.5.1 | ERGA_CDS_01840 or ERGA_CDS_01850 or ERGA_CDS_07070 or ERGA_CDS_07080 | -